# Sphingolipid metabolism - Escherichia coli O104:H4 2011C-3493 (EAEC)
KEGG pathway esl00600
Organism: Escherichia coli O104:H4 2011C-3493 (EAEC) (Prokaryotes > Bacteria > Enterobacteria > Escherichia)
Projected from a reference pathway through KEGG orthologs, so not all of it need apply to this organism.
Class: Metabolism > Lipid metabolism

## Reactions
Digalactosylceramide => Galactosylceramide. Digalactosylceramide + H2O <=> Galactosylceramide + D-Galactose (R04019, EC 3.2.1.22). Catalysed by alpha-galactosidase: O3K_23280.
Lactosylceramide => Glucosylceramide. Lactosylceramide + H2O <=> Glucosylceramide + D-Galactose (R03355, EC 3.2.1.23). Catalysed by beta-galactosidase: lacZ (O3K_19755).
alpha-D-Galactosyl-(1->4)-beta-D-galactosyl-(1->4)-beta-D-glucosyl-(1<->1)-ceramide => Lactosylceramide. alpha-D-Galactosyl-(1->4)-beta-D-galactosyl-(1->4)-beta-D-glucosyl-(1<->1)-ceramide + H2O <=> D-Galactose + Lactosylceramide (R03618, EC 3.2.1.22). Catalysed by alpha-galactosidase: O3K_23280.
